2775506928_genes (wtscott31/megasphaera-mjr8396c-gem): CDP-6-deoxy-D-gulose biosynthesis
Organism: Megasphaera sp. MJR8396C
5 reactions and 2 genes.

1. alpha-D-Glucose 1-phosphate 1,6-phosphomutase, EC 5.4.2.2
   Glucose-1-phosphate <=> D-glucose-6-phosphate  (cytosol)
   Genes: 2776382199

2. D-Ribose 1,5-phosphomutase, EC 5.4.2.2
   Ribose 1-phosphate <=> ribose-5-phosphate  (cytosol)
   Genes: 2776381848 or 2776382199

3. alpha-D-Hexose 1-phosphate 1,6-phosphomutase, EC 5.4.2.2
   alpha-D-Hexose 1-phosphate <=> alpha-D-Hexose 6-phosphate  (cytosol)
   Genes: 2776382199

4. alpha-D-glucose 1,6-phosphomutase, EC 5.4.2.2
   Glucose-1-phosphate <=> beta-D-Glucose 6-phosphate  (cytosol)
   Genes: 2776382199

5. D-Ribose 1,5-phosphomutase, EC 5.4.2.2
   Ribose 1-phosphate <=> alpha-D-Ribose 5-phosphate  (cytosol)
   Genes: 2776381848 or 2776382199